The Consensus Genome-Scale Metabolic Model of Yeast (SysBioChalmers/workshops): Arginine biosynthesis
Organism: Saccharomyces cerevisiae S288C
22 reactions and 16 genes.

1. acetylglutamate kinase (r_0115), EC 1.2.1.38, 2.7.2.8
   ATP + N-acetyl-L-glutamate => ADP + N-acetyl-L-gamma-glutamyl phosphate  (mitochondrion)
   Genes: ARG56
   KEGG R02649; MetaNetX MNXR95256

2. N-acetyl-g-glutamyl-phosphate reductase (r_0759), EC 1.2.1.38, 2.7.2.8
   H+ + N-acetyl-L-gamma-glutamyl phosphate + NADPH => 2-acetamido-5-oxopentanoate + NADP(+) + phosphate  (mitochondrion)
   Genes: ARG56
   KEGG R03443; MetaNetX MNXR95530

3. acteylornithine transaminase (r_0118), EC 2.6.1.11
   2-acetamido-5-oxopentanoate + L-glutamate => 2-oxoglutarate + N(2)-acetyl-L-ornithine  (mitochondrion)
   Genes: ARG8
   KEGG R02283; MetaNetX MNXR95388

4. L-alanine transaminase (r_0674), EC 2.6.1.2
   2-oxoglutarate + L-alanine <=> L-glutamate + pyruvate  (mitochondrion)
   Genes: ALT1
   KEGG R00258; MetaNetX MNXR95698

5. aspartate transaminase (r_0217), EC 2.6.1.1
   L-glutamate + oxaloacetate => 2-oxoglutarate + L-aspartate  (mitochondrion)
   Genes: AAT1
   KEGG R00355; MetaNetX MNXR96079

6. L-erythro-4-hydroxyglutamate:2-oxoglutarate aminotransferase (r_0682), EC 2.6.1.1
   2-oxoglutarate + erythro-4-hydroxy-L-glutamic acid => 4-hydroxy-2-oxoglutarate + L-glutamate  (mitochondrion)
   Genes: AAT1
   MetaNetX MNXR97908

7. N-acteylglutamate synthase (r_0761), EC 2.3.1.1, 2.3.1.35
   acetyl-CoA + L-glutamate <=> CoA + H+ + N-acetyl-L-glutamate  (mitochondrion)
   Genes: ARG2 or ARG7
   KEGG R00259; MetaNetX MNXR95259

8. ornithine transacetylase (r_0818), EC 2.3.1.1, 2.3.1.35
   L-glutamate + N(2)-acetyl-L-ornithine => N-acetyl-L-glutamate + ornithine  (mitochondrion)
   Genes: ARG7
   MetaNetX MNXR102221

9. allophanate hydrolase (r_0191), EC 3.5.1.54, 6.3.4.6
   3 H+ + H2O + urea-1-carboxylic acid => 2 ammonium + 2 CO2  (cytoplasm)
   Genes: DUR12
   MetaNetX MNXR95786

10. arginase (r_0206), EC 3.5.3.1
   H2O + L-arginine => ornithine + urea  (cytoplasm)
   Genes: CAR1
   MetaNetX MNXR95945

11. ornithine carbamoyltransferase (r_0816), EC 2.1.3.3
   carbamoyl phosphate + ornithine => H+ + L-citrulline + phosphate  (cytoplasm)
   Genes: ARG3
   MetaNetX MNXR102137

12. argininosuccinate synthase (r_0208), EC 6.3.4.5
   ATP + L-aspartate + L-citrulline <=> (N(omega)-L-arginino)succinic acid + AMP + diphosphate + H+  (cytoplasm)
   Genes: ARG1
   KEGG R01954; MetaNetX MNXR95949

13. argininosuccinate lyase (r_0207), EC 4.3.2.1
   (N(omega)-L-arginino)succinic acid <=> fumarate + L-arginine  (cytoplasm)
   Genes: ARG4
   KEGG R01086; MetaNetX MNXR95948

14. urea carboxylase (r_1075), EC 3.5.1.54, 6.3.4.6
   ATP + bicarbonate + urea => ADP + H+ + phosphate + urea-1-carboxylic acid  (cytoplasm)
   Genes: DUR12
   KEGG R00774; MetaNetX MNXR105149

15. aspartate transaminase (r_0216), EC 2.6.1.1
   2-oxoglutarate + L-aspartate <=> L-glutamate + oxaloacetate  (cytoplasm)
   Genes: AAT2
   KEGG R00355; MetaNetX MNXR96079

16. glutamate dehydrogenase (NAD) (r_0470), EC 1.4.1.2
   H2O + L-glutamate + NAD => 2-oxoglutarate + ammonium + H+ + NADH  (cytoplasm)
   Genes: GDH2
   MetaNetX MNXR100085

17. glutamate dehydrogenase (NADP) (r_0471), EC 1.4.1.4
   2-oxoglutarate + ammonium + H+ + NADPH => H2O + L-glutamate + NADP(+)  (cytoplasm)
   Genes: GDH3 or GDH1
   MetaNetX MNXR100086

18. glutamine synthetase (r_0476), EC 6.3.1.2
   ammonium + ATP + L-glutamate => ADP + H+ + L-glutamine + phosphate  (cytoplasm)
   Genes: GLN1
   MetaNetX MNXR100024

19. L-erythro-4-hydroxyglutamate:2-oxoglutarate aminotransferase (r_0681), EC 2.6.1.1
   2-oxoglutarate + erythro-4-hydroxy-L-glutamic acid => 4-hydroxy-2-oxoglutarate + L-glutamate  (cytoplasm)
   Genes: AAT2
   MetaNetX MNXR97908

20. aspartate transaminase (r_0218), EC 2.6.1.1
   2-oxoglutarate + L-aspartate <=> L-glutamate + oxaloacetate  (peroxisome)
   Genes: AAT2
   KEGG R00355; MetaNetX MNXR96079

21. tyrosine transaminase (r_1065), EC 2.6.1.1
   3-(4-hydroxyphenyl)pyruvate + L-glutamate => 2-oxoglutarate + L-tyrosine  (peroxisome)
   Genes: AAT2
   KEGG R00734; MetaNetX MNXR105000

22. L-erythro-4-hydroxyglutamate:2-oxoglutarate aminotransferase (r_0683), EC 2.6.1.1
   2-oxoglutarate + erythro-4-hydroxy-L-glutamic acid => 4-hydroxy-2-oxoglutarate + L-glutamate  (peroxisome)
   Genes: AAT2
   MetaNetX MNXR97908